One subsystem of AGORA2 Escherichia coli 174750, a genome-scale metabolic model of Escherichia coli 174750, version 2.01: 13 reactions and 29 genes.

- D-Glutamate <=> 5-Oxo-D-proline + H2O in the cytosol. D-Glutamate hydro-lyase (cyclizing), encoded by EC174750_RS09275.
- D-Glutamate <=> L-glutamate in the cytosol. glutamate racemase (EC 5.1.1.3), encoded by 1125634.3.4762.peg.
- 4-Aminobutanoate + 2-Oxoglutarate <=> L-glutamate + Succinic semialdehyde in the cytosol. 4-aminobutyrate transaminase (EC 2.6.1.19), encoded by EC174750_RS08955 or EC174750_RS15865.
- 2-Oxoglutarate + L-alanine <=> L-glutamate + Pyruvate in the cytosol. L-Alanine Transaminase (EC 2.6.1.2), encoded by 1125634.3.2874.peg.
- ATP + L-glutamate + H+ <=> ADP + L-Glutamyl 1-phosphate in the cytosol. ATP:L-glutamate 1-phosphotransferase, encoded by WP_000111269.1 or EC174750_RS07700.
- ATP + L-glutamate + Ammonium => ADP + L-glutamine + H+ + phosphate in the cytosol. Glutamine Synthetase (EC 6.3.1.2), encoded by 1125634.3.4651_18.peg.
- L-glutamine + H2O => L-glutamate + Ammonium in the cytosol. glutaminase (EC 1.4.1.13, 1.4.7.1, 3.5.1.2, 3.5.1.38, 4.3.3.6, 6.3.4.2, 6.3.5.2, 6.3.5.4, 6.3.5.5), encoded by 1125634.3.2040.peg or 1125634.3.994.peg.
- L-glutamate + H+ => 4-Aminobutanoate + CO2 in the cytosol. Glutamate Decarboxylase (EC 4.1.1.15), encoded by (WP_001422490.1 or WP_001466166.1_B or WP_001466166.1_A or EC174750_RS04495 or WP_001421359.1 or EC174750_RS04490 or EC174750_RS15065 or EC174750_RS15070) or (EC174750_RS00375 or WP_000978651.1 or WP_032348389.1).
- L-glutamate + H2O + NADP+ <=> 2-Oxoglutarate + H+ + NADPH + Ammonium in the cytosol. glutamate dehydrogenase (NADP) (EC 1.4.1.4), encoded by 1125634.3.2256_8.peg.
- 2 L-glutamate + NADP+ <=> 2-Oxoglutarate + L-glutamine + H+ + NADPH in the cytosol. L-Glutamate:NADP+ oxidoreductase (transaminating) (EC 1.4.1.13), encoded by (EC174750_RS09035 or EC174750_RS06090) and EC174750_RS06095.
- 2-Oxoglutarate + L-glutamine + H+ + NADH => 2 L-glutamate + NAD+ in the cytosol. glutamate synthase (NADH2) (EC 1.4.1.13), encoded by 1125634.3.3550_2.peg or 1125634.3.3947_1.peg or 1125634.3.3948_2.peg.
- 1-Pyrroline-5-carboxylate + 2 H2O + NAD+ => L-glutamate + H+ + NADH in the cytosol. 1-pyrroline-5-carboxylate dehydrogenase (EC 1.5.1.12), encoded by EC174750_RS17155.
- L-Glutamate 5-semialdehyde + H2O + NAD+ => L-glutamate + 2 H+ + NADH in the cytosol. 1-pyrroline-5-carboxylate dehydrogenase (EC 1.5.1.12), encoded by EC174750_RS17155.

Genes: EC174750_RS08955, EC174750_RS15865, 1125634.3.2874.peg, WP_000111269.1, EC174750_RS07700, 1125634.3.4651_18.peg, WP_001422490.1, WP_001466166.1_B, WP_001466166.1_A, EC174750_RS04495, WP_001421359.1, EC174750_RS04490, EC174750_RS15065, EC174750_RS15070, EC174750_RS00375, WP_000978651.1, WP_032348389.1, 1125634.3.2256_8.peg, EC174750_RS09275, 1125634.3.2040.peg, 1125634.3.994.peg, EC174750_RS09035, EC174750_RS06090, EC174750_RS06095, 1125634.3.4762.peg, 1125634.3.3550_2.peg, 1125634.3.3947_1.peg, 1125634.3.3948_2.peg, EC174750_RS17155

Subsystem: Glutamate metabolism